AGORA2 Escherichia coli O5 K4 L H4 str ATCC 23502: Aminosugar metabolism
Organism: Escherichia coli O5 K4 L H4 str ATCC 23502
13 reactions and 14 genes.

1. N-Acetylneuraminate lyase, EC 4.1.3.3
   N-acetylneuraminate -> N-acetyl-D-mannosamine + Pyruvate  (cytosol)
   Genes: ECK4_RS14745

2. N-Acetyl-D-Mannosamine Kinase, EC 2.7.1.60
   N-acetyl-D-mannosamine + ATP -> N-acetyl-D-mannosamine 6-phosphate(2-) + ADP + H+  (cytosol)
   Genes: ECK4_RS14760

3. N-acetylmannosamine 6-phosphate epimerase, EC 5.1.3.9
   N-acetyl-D-mannosamine 6-phosphate(2-) <-> N-acetyl-D-glucosamine 6-phosphate(2-)  (cytosol)
   Genes: ECK4_RS14755

4. N-Acetylglucosamine-6-Phosphate Deacetylase, EC 3.5.1.25
   N-acetyl-D-glucosamine 6-phosphate(2-) + H2O -> Acetate + D-Glucosamine 6-phosphate  (cytosol)
   Genes: ECK4_RS20570

5. Glucosamine-6-Phosphate Deaminase, EC 3.5.99.6
   D-Glucosamine 6-phosphate + H2O -> D-Fructose 6-phosphate + Ammonium  (cytosol)
   Genes: ECK4_RS20575

6. Glutamine-Fructose-6-Phosphate Transaminase, EC 2.6.1.16
   D-Fructose 6-phosphate + L-glutamine -> D-Glucosamine 6-phosphate + L-glutamate  (cytosol)
   Genes: 1268238.3.292.peg

7. UDP-N-acetyl-D-glucosamine 2-epimerase (Hydrolysis), EC 3.2.1.183, 5.1.3.14, 5.1.3.7
   H2O + UDP-N-acetyl-alpha-D-glucosamine(2-) <-> N-acetyl-D-mannosamine + H+ + UDP  (cytosol)
   Genes: ECK4_RS16470

8. UDP-N-Acetylglucosamine Diphosphorylase, EC 2.7.7.23
   N-Acetyl-D-glucosamine 1-phosphate + H+ + UTP -> Diphosphate + UDP-N-acetyl-alpha-D-glucosamine(2-)  (cytosol)
   Genes: 1268238.3.291_5_4.peg

9. UDP-N-acetylglucosamine 2-epimerase, EC 5.1.3.14
   UDP-N-acetyl-alpha-D-glucosamine(2-) <-> UDP-N-acetyl-D-mannosamine  (cytosol)
   Genes: ECK4_RS16470

10. UDP-N-acetyl-D-mannosamine oxidoreductase, EC 1.1.1.336
   H2O + 2 NAD+ + UDP-N-acetyl-D-mannosamine -> 3 H+ + 2 NADH + UDP-N-acetyl-D-mannosaminouronate  (cytosol)
   Genes: ECK4_RS16475

11. UDP-N-Acetylglucosamine 4-Epimerase, EC 5.1.3.7
   UDP-N-acetyl-alpha-D-glucosamine(2-) <-> UDP-N-acetyl-D-galactosamine(2-)  (cytosol)
   Genes: ECK4_RS04805 or (ECK4_RS13725 or ECK4_RS16040 or ECK4_RS04805)

12. UDP-N-acetylglucosamine acyltransferase, EC 2.3.1.129
   (R)-3-Hydroxytetradecanoyl-[acyl-carrier protein] + UDP-N-acetyl-alpha-D-glucosamine(2-) <-> acyl carrier protein + UDP-3-O-(3-hydroxytetradecanoyl)-N-acetylglucosamine  (cytosol)
   Genes: ECK4_RS12450

13. UDP-N-acetylglucosamine 1-carboxyvinyltransferase (EC 2.5.1.7)
   Phosphoenolpyruvate + UDP-N-acetyl-alpha-D-glucosamine(2-) <-> phosphate + UDP-N-acetyl-3-O-(1-carboxyvinyl)-D-glucosamine  (cytosol)
   Genes: ECK4_RS14890

Genes: ECK4_RS14745, ECK4_RS20570, ECK4_RS14755, ECK4_RS14760, ECK4_RS20575, 1268238.3.292.peg, ECK4_RS16475, ECK4_RS16470, ECK4_RS04805, ECK4_RS13725, ECK4_RS16040, ECK4_RS12450, ECK4_RS14890, 1268238.3.291_5_4.peg